Biosynthesis of secondary metabolites - Streptomyces armeniacus (part 2 of 3)
KEGG pathway sarm01110
Organism: Streptomyces armeniacus (Prokaryotes > Bacteria > Actinomycetota > Streptomyces)
Genes are placed on KEGG's reference pathway by orthology. The organism may not use every step.

[Further reactions]
* Malonyl-CoA <=> 3,5,7,9,11,13,15-Heptaoxo-hexadecanoyl-[acp]. 8 Malonyl-CoA + Acyl-carrier protein <=> 3,5,7,9,11,13,15-Heptaoxo-hexadecanoyl-[acp] + 8 CO2 + 8 CoA (R09258, EC 2.3.1.-). Catalysed by minimal PKS ketosynthase (KS/KS alpha): DVA86_07645; minimal PKS chain-length factor (CLF/KS beta): DVA86_07640; minimal PKS acyl carrier protein: DVA86_07635.
* 3,5,7,9,11,13,15-Heptaoxo-hexadecanoyl-[acp] <=> 7,9,12-Octaketide intermediate 1 (R09259). Catalysed by minimal PKS ketosynthase (KS/KS alpha): DVA86_07645; minimal PKS chain-length factor (CLF/KS beta): DVA86_07640; minimal PKS acyl carrier protein: DVA86_07635.
* 7,9,12-Octaketide intermediate 3 <=> Octaketide bicyclic intermediate. 7,9,12-Octaketide intermediate 3 <=> Octaketide bicyclic intermediate + H2O (R09305, EC 4.-.-.-). Catalysed by cyclase: DVA86_16610.
* Malonamoyl-[acyl-carrier protein] + Malonyl-CoA <=> 18-Carbamoyl-3,5,7,9,11,13,15,17-octaoxooctadecanoyl-[acp]. Malonamoyl-[acyl-carrier protein] + 8 Malonyl-CoA <=> 18-Carbamoyl-3,5,7,9,11,13,15,17-octaoxooctadecanoyl-[acp] + 8 CO2 + 8 CoA (R11516, EC 2.3.1.260). Catalysed by minimal PKS ketosynthase (KS/KS alpha): DVA86_07645; minimal PKS chain-length factor (CLF/KS beta): DVA86_07640; minimal PKS acyl carrier protein: DVA86_07635.
* Malonyl-CoA <=> 3,5,7,9,11,13,15,17,19-Nonaoxo-eicosanoyl-[acp]. 10 Malonyl-CoA + Acyl-carrier protein <=> 3,5,7,9,11,13,15,17,19-Nonaoxo-eicosanoyl-[acp] + 10 CO2 + 10 CoA (R06643, EC 2.3.1.235, 2.3.1.-). Catalysed by minimal PKS ketosynthase (KS/KS alpha): DVA86_07645; minimal PKS chain-length factor (CLF/KS beta): DVA86_07640; minimal PKS acyl carrier protein: DVA86_07635.
* 3-Oxo-OPC8-CoA <=> OPC6-CoA. OPC6-CoA + Acetyl-CoA <=> CoA + 3-Oxo-OPC8-CoA (R07891, EC 2.3.1.16). Catalysed by acetyl-CoA acyltransferase: DVA86_07225, DVA86_09730, DVA86_24125.
* 3-Oxo-OPC6-CoA <=> OPC4-CoA. OPC4-CoA + Acetyl-CoA <=> CoA + 3-Oxo-OPC6-CoA (R07895, EC 2.3.1.16). Catalysed by acetyl-CoA acyltransferase: DVA86_07225, DVA86_09730, DVA86_24125.
* 3-Oxo-OPC4-CoA <=> (+)-7-Isojasmonic acid CoA. (+)-7-Isojasmonic acid CoA + Acetyl-CoA <=> CoA + 3-Oxo-OPC4-CoA (R07899, EC 2.3.1.16). Catalysed by acetyl-CoA acyltransferase: DVA86_07225, DVA86_09730, DVA86_24125.
* Acetyl-CoA <=> Acetoacetyl-CoA. 2 Acetyl-CoA <=> CoA + Acetoacetyl-CoA (R00238, EC 2.3.1.16, 2.3.1.9). Catalysed by acetyl-CoA C-acetyltransferase: DVA86_07840, DVA86_10785, DVA86_20865, DVA86_24220; acetyl-CoA acyltransferase: DVA86_07225, DVA86_09730, DVA86_24125.
* (S)-3-Hydroxy-3-methylglutaryl-CoA <=> (R)-Mevalonate. (R)-Mevalonate + CoA + 2 NAD+ <=> (S)-3-Hydroxy-3-methylglutaryl-CoA + 2 NADH + 2 H+ (R02081, EC 1.1.1.88). Catalysed by hydroxymethylglutaryl-CoA reductase: DVA86_24520.
* trans-Anhydromevalonate 5-phosphate <=> Isopentenyl phosphate. trans-Anhydromevalonate 5-phosphate <=> Isopentenyl phosphate + CO2 (R12895, EC 4.1.1.126). Catalysed by flavin prenyltransferase: DVA86_10830.
* Chorismate <=> 2-Amino-2-deoxyisochorismate. 2-Amino-2-deoxyisochorismate + L-Glutamate <=> Chorismate + L-Glutamine (R08956, EC 2.6.1.86). Catalysed by 2-amino-4-deoxychorismate synthase: DVA86_08975.
* 2-Phosphoglycolate <=> Glycolate. 2-Phosphoglycolate + H2O <=> Glycolate + Orthophosphate (R01334, EC 3.1.3.18). Catalysed by phosphoglycolate phosphatase: DVA86_06255.
* Glycolate + Oxygen <=> Glyoxylate + Hydrogen peroxide (R00475, EC 1.1.3.15). Catalysed by glycolate dehydrogenase FAD-linked subunit: DVA86_11430, DVA86_22780.
* Hydrogen peroxide <=> Oxygen. 2 Hydrogen peroxide <=> Oxygen + 2 H2O (R00009, EC 1.11.1.6). Catalysed by catalase: DVA86_00110, DVA86_01550, DVA86_16330, DVA86_29750.
* Glycine <=> L-Serine. 5,10-Methylenetetrahydrofolate + Glycine + H2O <=> Tetrahydrofolate + L-Serine (R00945, EC 2.1.2.1). Catalysed by glycine hydroxymethyltransferase: DVA86_27170.
* Glycine <=> Ammonia. Glycine + Tetrahydrofolate + NAD+ <=> 5,10-Methylenetetrahydrofolate + Ammonia + CO2 + NADH + H+ (R01221, EC 1.4.1.27). Catalysed by glycine cleavage system P protein (glycine dehydrogenase): gcvP (DVA86_19095); dihydrolipoyl dehydrogenase: lpdA (DVA86_09200); glycine cleavage system T protein (aminomethyltransferase): gcvT (DVA86_18455); glycine cleavage system H protein: gcvH (DVA86_27165).
* L-Proline <=> L-Prolyl-[pcp]. L-Proline + Peptidyl-carrier protein + ATP <=> L-Prolyl-[pcp] + AMP + Diphosphate (R06746, EC 6.2.1.53). Catalysed by L-proline---[L-prolyl-carrier protein] ligase: DVA86_03345.
* L-Prolyl-[pcp] <=> Pyrrole-2-carbonyl-[pcp]. L-Prolyl-[pcp] + 2 Electron-transferring flavoprotein <=> Pyrrole-2-carbonyl-[pcp] + 2 Reduced electron-transferring flavoprotein (R06747, EC 1.3.8.14). Catalysed by L-prolyl-PCP dehydrogenase: DVA86_03340, DVA86_18290.
* 4-Hydroxy-2,2'-bipyrrole-5-carbaldehyde <=> 4-Methoxy-2,2'-bipyrrole-5-carbaldehyde. 4-Hydroxy-2,2'-bipyrrole-5-carbaldehyde + S-Adenosyl-L-methionine <=> 4-Methoxy-2,2'-bipyrrole-5-carbaldehyde + S-Adenosyl-L-homocysteine (R11670, EC 2.1.1.-). Catalysed by 4-hydroxy-2,2'-bipyrrole-5-carbaldehyde O-methyltransferase: DVA86_21620.
* trans-2-Octenal <=> (S)-3-Acetyloctanal. Pyruvate + trans-2-Octenal <=> (S)-3-Acetyloctanal + CO2 (R11141, EC 2.2.1.12). Catalysed by 3-acetyloctanal synthase: DVA86_21600.
* Demethylmenaquinol <=> Menaquinol. Demethylmenaquinol + S-Adenosyl-L-methionine <=> Menaquinol + S-Adenosyl-L-homocysteine (R09736, EC 2.1.1.163). Catalysed by demethylmenaquinone methyltransferase / 2-methoxy-6-polyprenyl-1,4-benzoquinol methylase: DVA86_10745.
* 4-Hydroxybenzoate + all-trans-Polyprenyl diphosphate <=> 4-Hydroxy-3-polyprenylbenzoate. all-trans-Polyprenyl diphosphate + 4-Hydroxybenzoate <=> 4-Hydroxy-3-polyprenylbenzoate + Diphosphate (R05000, EC 2.5.1.39). Catalysed by 4-hydroxybenzoate polyprenyltransferase: DVA86_10840.
* 4-Hydroxy-3-polyprenylbenzoate <=> 2-Polyprenylphenol. 2-Polyprenylphenol + CO2 <=> 4-Hydroxy-3-polyprenylbenzoate (R04985, EC 4.1.1.98). Catalysed by 4-hydroxy-3-polyprenylbenzoate decarboxylase: DVA86_10845; flavin prenyltransferase: DVA86_10830.
* 2-Methoxy-6-all-trans-polyprenyl-1,4-benzoquinol <=> 5-Methoxy-2-methyl-3-(all-trans-polyprenyl)benzene-1,4-diol. S-Adenosyl-L-methionine + 2-Methoxy-6-all-trans-polyprenyl-1,4-benzoquinol <=> S-Adenosyl-L-homocysteine + 5-Methoxy-2-methyl-3-(all-trans-polyprenyl)benzene-1,4-diol (R09737, EC 2.1.1.201). Catalysed by demethylmenaquinone methyltransferase / 2-methoxy-6-polyprenyl-1,4-benzoquinol methylase: DVA86_10745.
* Anhydrotetracycline <=> 5a,11a-Dehydrotetracycline. Anhydrotetracycline + Oxygen + NADPH + H+ <=> 5a,11a-Dehydrotetracycline + NADP+ + H2O (R04060, EC 1.14.13.38). Catalysed by anhydrotetracycline 6-monooxygenase / 5a,11a-dehydrotetracycline 5-monooxygenase: DVA86_06945.
* 5a,11a-Dehydrotetracycline <=> 5a,11a-Dehydrooxytetracycline. 5a,11a-Dehydrotetracycline + NADPH + H+ + Oxygen <=> 5a,11a-Dehydrooxytetracycline + NADP+ + H2O (R09198, EC 1.14.13.234). Catalysed by anhydrotetracycline 6-monooxygenase / 5a,11a-dehydrotetracycline 5-monooxygenase: DVA86_06945.
* D-Fructose 6-phosphate <=> D-Mannose 6-phosphate. D-Mannose 6-phosphate <=> D-Fructose 6-phosphate (R00772, EC 5.3.1.8). Catalysed by mannose-6-phosphate isomerase: manA (DVA86_15680).
* D-Mannose 6-phosphate <=> D-Mannose 1-phosphate (R01818, EC 5.4.2.8). Catalysed by phosphomannomutase: DVA86_15590, DVA86_15695; mannose-1-phosphate guanylyltransferase / phosphomannomutase: DVA86_19045.
* D-Mannose 1-phosphate <=> GDP-mannose. GTP + D-Mannose 1-phosphate <=> Diphosphate + GDP-mannose (R00885, EC 2.7.7.13). Catalysed by mannose-1-phosphate guanylyltransferase: DVA86_15745; mannose-1-phosphate guanylyltransferase / phosphomannomutase: DVA86_19045.
* L-Galactose <=> L-Galactono-1,4-lactone. L-Galactose + NAD+ <=> L-Galactono-1,4-lactone + NADH + H+ (R07675, EC 1.1.1.122). Catalysed by D-threo-aldose 1-dehydrogenase: DVA86_17190, DVA86_22525, DVA86_25835.
* Tetracycline <=> Chlortetracycline. Tetracycline + FADH2 + Cl- + Oxygen + H+ <=> Chlortetracycline + FAD + 2 H2O (R11478, EC 1.14.19.49). Catalysed by tetracycline 7-halogenase / FADH2 O2-dependent halogenase: DVA86_03325, DVA86_18260, DVA86_18265, DVA86_18280.
* Anthranilate <=> Anthraniloyl-CoA. ATP + Anthranilate + CoA <=> AMP + Diphosphate + Anthraniloyl-CoA (R00982, EC 6.2.1.32). Catalysed by 2-aminobenzoate-CoA ligase: DVA86_22255.
* Anthraniloyl-CoA <=> 2-Methylquinolin-4-ol. Anthraniloyl-CoA + 2 Malonyl-CoA <=> 2-Methylquinolin-4-ol + 3 CO2 + 3 CoA (R12049, EC 2.3.1.-). Catalysed by acyl carrier protein: DVA86_13715, DVA86_17160, DVA86_18060, DVA86_21605, DVA86_30555.
* Indoleglycerol phosphate <=> Indole. Indoleglycerol phosphate <=> Indole + D-Glyceraldehyde 3-phosphate (R02340, EC 4.2.1.20). Catalysed by tryptophan synthase alpha chain: DVA86_21695, DVA86_28830; tryptophan synthase beta chain: trpB.
* L-Methionine <=> S-Adenosyl-L-methionine. Orthophosphate + Diphosphate + S-Adenosyl-L-methionine <=> ATP + L-Methionine + H2O (R00177, EC 2.5.1.6). Catalysed by S-adenosylmethionine synthetase: DVA86_06840.
* L-4-Hydroxyphenylglycine + L-Arginine + L-Serine <=> Nocardicin G. 5 ATP + 3 L-4-Hydroxyphenylglycine + L-Arginine + L-Serine + H2O <=> 5 AMP + 5 Diphosphate + Nocardicin G + L-4-Hydroxyphenylglycyl-L-arginine (R10880). Catalysed by MbtH protein: DVA86_08535, DVA86_13425, DVA86_13710, DVA86_33770.
* O-Phospho-L-serine <=> N-[(2S)-2-Amino-2-carboxyethyl]-L-glutamate. O-Phospho-L-serine + L-Glutamate <=> N-[(2S)-2-Amino-2-carboxyethyl]-L-glutamate + Orthophosphate (R11705, EC 2.5.1.140). Catalysed by N-(2-amino-2-carboxyethyl)-L-glutamate synthase: DVA86_14335.
* L-Tryptophan <=> Tryptamine. L-Tryptophan <=> Tryptamine + CO2 (R00685, EC 4.1.1.105, 4.1.1.28). Catalysed by aromatic-L-amino-acid/L-tryptophan decarboxylase: DVA86_03430, DVA86_05170.
* L-Aspartate <=> (2S)-2-Nitrobutanedioate. L-Aspartate + 3 NADPH + 3 H+ + 3 Oxygen <=> (2S)-2-Nitrobutanedioate + 3 NADP+ + 4 H2O (R12907, EC 1.14.13.248). Catalysed by L-aspartate N-monooxygenase (nitrosuccinate-forming): DVA86_22000.
* 2-Hydroxy-5-methyl-1-naphthoate <=> 2,7-Dihydroxy-5-methyl-1-naphthoate. 2-Hydroxy-5-methyl-1-naphthoate + 2 Reduced ferredoxin + 2 H+ + Oxygen <=> 2,7-Dihydroxy-5-methyl-1-naphthoate + 2 Oxidized ferredoxin + H2O (R10796, EC 1.14.15.31). Catalysed by 2-hydroxy-5-methyl-1-naphthoate 7-hydroxylase: DVA86_02890, DVA86_20055.
* Monodechloroaminopyrrolnitrin <=> Aminopyrrolnitrin. Monodechloroaminopyrrolnitrin + FADH2 + Cl- + Oxygen + H+ <=> Aminopyrrolnitrin + FAD + 2 H2O (R11106, EC 1.14.19.-). Catalysed by tetracycline 7-halogenase / FADH2 O2-dependent halogenase: DVA86_03325, DVA86_18260, DVA86_18265, DVA86_18280.
* delta-Carotene <=> alpha-Carotene (R06962, EC 5.5.1.19). Catalysed by lycopene beta-cyclase: DVA86_08845.
* Malonyl-CoA <=> 6-Methylsalicylate. Acetyl-CoA + 3 Malonyl-CoA + NADPH + H+ <=> 6-Methylsalicylate + 4 CoA + 3 CO2 + NADP+ + H2O (R07253, EC 2.3.1.165). Catalysed by 6-methylsalicylic acid synthase: DVA86_12585.
* Fe-coproporphyrin III <=> Heme. Fe-coproporphyrin III + 2 Hydrogen peroxide <=> Heme + 2 CO2 + 4 H2O (R11522, EC 1.3.98.5). Catalysed by hydrogen peroxide-dependent heme synthase: DVA86_09695.
* L-Arogenate <=> L-Phenylalanine. L-Arogenate <=> L-Phenylalanine + H2O + CO2 (R00691, EC 4.2.1.51). Catalysed by prephenate dehydratase: DVA86_21220.
* O-Acetyl-L-serine + Hydrogen sulfide <=> L-Cysteine. O-Acetyl-L-serine + Hydrogen sulfide <=> L-Cysteine + Acetate (R00897, EC 2.5.1.47). Catalysed by cysteine synthase: DVA86_04515.
* 3-Dehydroshikimate <=> 3,4-Dihydroxybenzoate. 3-Dehydroshikimate <=> 3,4-Dihydroxybenzoate + H2O (R01627, EC 4.2.1.118). Catalysed by 3-dehydroshikimate dehydratase: DVA86_07260.
* Cadaverine => N-Hydroxycadaverine. Cadaverine + FADH2 + Oxygen <=> N-Hydroxycadaverine + FAD + H2O (R13598, EC 1.14.13.-). Catalysed by putrescine/cadaverine/1,3-diaminopropane N-hydroxylase: DVA86_23605, DVA86_27700.
* trans,trans-Farnesyl diphosphate <=> di-trans,poly-cis-Undecaprenyl diphosphate. trans,trans-Farnesyl diphosphate + 8 Isopentenyl diphosphate <=> di-trans,poly-cis-Undecaprenyl diphosphate + 8 Diphosphate (R06447, EC 2.5.1.31). Catalysed by undecaprenyl diphosphate synthase: DVA86_19845.
* trans,trans-Farnesyl diphosphate <=> (1E,4S,5E,7R)-Germacra-1(10),5-dien-11-ol. trans,trans-Farnesyl diphosphate + H2O <=> (1E,4S,5E,7R)-Germacra-1(10),5-dien-11-ol + Diphosphate (R07647, EC 4.2.3.22). Catalysed by germacradienol/geosmin synthase: DVA86_30125.
* (1E,4S,5E,7R)-Germacra-1(10),5-dien-11-ol <=> Geosmin. (1E,4S,5E,7R)-Germacra-1(10),5-dien-11-ol + H2O <=> Geosmin + Acetone (R09487, EC 4.1.99.16). Catalysed by germacradienol/geosmin synthase: DVA86_30125.
* Acyl-carrier protein + Malonyl-CoA <=> Malonyl-[acyl-carrier protein]. Malonyl-CoA + Acyl-carrier protein <=> CoA + Malonyl-[acyl-carrier protein] (R01626, EC 2.3.1.39). Catalysed by [acyl-carrier-protein] S-malonyltransferase: DVA86_14710, DVA86_14745, DVA86_18070.
* Ultra-long-chain mono-unsaturated trans-2-enoyl-[acyl-carrier protein] <=> Ultra-long-chain mono-unsaturated acyl-[acyl-carrier protein]. Ultra-long-chain mono-unsaturated acyl-[acyl-carrier protein] + NAD+ <=> Ultra-long-chain mono-unsaturated trans-2-enoyl-[acyl-carrier protein] + NADH + H+ (R13269, EC 1.3.1.118). Catalysed by meromycolic acid enoyl-[acyl-carrier protein] reductase: DVA86_17820.
* Ultra-long-chain di-unsaturated trans-2-enoyl-[acyl-carrier protein] <=> Ultra-long-chain di-unsaturated acyl-[acyl-carrier protein]. Ultra-long-chain di-unsaturated acyl-[acyl-carrier protein] + NAD+ <=> Ultra-long-chain di-unsaturated trans-2-enoyl-[acyl-carrier protein] + NADH + H+ (R13273, EC 1.3.1.118). Catalysed by meromycolic acid enoyl-[acyl-carrier protein] reductase: DVA86_17820.
* Propanoyl-CoA + Malonyl-CoA <=> 3,5,7,9,11,13,15,17,19-Nonaoxo-henicosanoyl-[acp]. Propanoyl-CoA + 9 Malonyl-CoA + Acyl-carrier protein <=> 3,5,7,9,11,13,15,17,19-Nonaoxo-henicosanoyl-[acp] + 9 CO2 + 9 CoA (R06644, EC 2.3.1.-). Catalysed by minimal PKS ketosynthase (KS/KS alpha): DVA86_07645; minimal PKS chain-length factor (CLF/KS beta): DVA86_07640; minimal PKS acyl carrier protein: DVA86_07635.
* Acetyl-CoA <=> Malonyl-CoA. ATP + Acetyl-CoA + HCO3- <=> ADP + Orthophosphate + Malonyl-CoA (R00742, EC 6.4.1.2). Catalysed by acetyl-CoA carboxylase, biotin carboxylase subunit: DVA86_19255; acetyl-CoA/propionyl-CoA/long-chain acyl-CoA carboxylase, biotin carboxylase, biotin carboxyl carrier protein: DVA86_15555.
* Acetaldehyde <=> Acetate. Acetaldehyde + NAD+ + H2O <=> Acetate + NADH + H+ (R00710, EC 1.2.1.3). Catalysed by aldehyde dehydrogenase (NAD+): DVA86_08720, DVA86_13995, DVA86_15615, DVA86_16525, DVA86_18505.
* Acetate <=> Acetyl-CoA. ATP + Acetate + CoA <=> AMP + Diphosphate + Acetyl-CoA (R00235, EC 6.2.1.1). Catalysed by acetyl-CoA synthetase: DVA86_00095, acs (DVA86_14175), DVA86_30910.
* Propanoyl-CoA + Acetyl-CoA <=> 2-Methylacetoacetyl-CoA. Propanoyl-CoA + Acetyl-CoA <=> CoA + 2-Methylacetoacetyl-CoA (R00927, EC 2.3.1.16). Catalysed by acetyl-CoA acyltransferase: DVA86_07225, DVA86_09730, DVA86_24125.
* cis-beta-D-Glucosyl-2-hydroxycinnamate <=> cis-2-Hydroxycinnamate. cis-beta-D-Glucosyl-2-hydroxycinnamate + H2O <=> cis-2-Hydroxycinnamate + D-Glucose (R04998, EC 3.2.1.21). Catalysed by beta-glucosidase: DVA86_27235; beta-glucosidase: DVA86_00250, DVA86_02285, DVA86_11915, DVA86_27215.
* Acetaldehyde <=> Acetate. Acetaldehyde + NADP+ + H2O <=> Acetate + NADPH + H+ (R00711, EC 1.2.1.-). Catalysed by aldehyde dehydrogenase: DVA86_04560.
* Malonyl-CoA <=> Dodecanoyl-[acyl-carrier protein]. Malonyl-CoA + Acetyl-CoA <=> Dodecanoyl-[acyl-carrier protein] (R11671). Catalysed by 3-oxoacyl-[acyl-carrier protein] reductase: DVA86_03530, DVA86_07625, DVA86_07795, DVA86_10790, fabG (DVA86_13730), DVA86_16840, DVA86_17710, fabG (DVA86_17815), DVA86_19190, DVA86_26665; [acyl-carrier-protein] S-malonyltransferase: DVA86_14710, DVA86_14745, DVA86_18070.
* L-Aspartate <=> Oxaloacetate. L-Aspartate + 2-Oxoglutarate <=> Oxaloacetate + L-Glutamate (R00355, EC 2.6.1.1). Catalysed by aspartate aminotransferase: DVA86_05155.
* Phosphoenolpyruvate + Glycerone <=> Pyruvate + Glycerone phosphate (R01012, EC 2.7.1.121). Catalysed by phosphoenolpyruvate---glycerone phosphotransferase subunit DhaK: dhaK (DVA86_12990), dhaK (DVA86_32675).
* Glycerone phosphate <=> sn-Glycerol 1-phosphate. sn-Glycerol 1-phosphate + NAD+ <=> Glycerone phosphate + NADH + H+ (R05679, EC 1.1.1.261). Catalysed by glycerol-1-phosphate dehydrogenase [NAD(P)+]: DVA86_07970.
* Glycerone phosphate <=> sn-Glycerol 1-phosphate. sn-Glycerol 1-phosphate + NADP+ <=> Glycerone phosphate + NADPH + H+ (R05680, EC 1.1.1.261). Catalysed by glycerol-1-phosphate dehydrogenase [NAD(P)+]: DVA86_07970.
* Pyruvate <=> Phosphoenolpyruvate. ATP + Pyruvate <=> ADP + Phosphoenolpyruvate (R00200, EC 2.7.1.40). Catalysed by pyruvate kinase: pyk (DVA86_23595), pyk (DVA86_25425).
* Pyruvate <=> Acetyl-CoA. Pyruvate + CoA + NAD+ <=> Acetyl-CoA + CO2 + NADH + H+ (R00209, EC 1.2.1.104). Catalysed by pyruvate dehydrogenase E1 component: aceE (DVA86_09215), aceE (DVA86_18135); dihydrolipoyl dehydrogenase: lpdA; pyruvate dehydrogenase E2 component (dihydrolipoyllysine-residue acetyltransferase): sucB (DVA86_09205).
* Pyruvate <=> Acetyl-CoA. 2 Reduced ferredoxin + Acetyl-CoA + CO2 + 2 H+ <=> 2 Oxidized ferredoxin + Pyruvate + CoA (R01196, EC 1.2.7.11). Catalysed by 2-oxoglutarate/2-oxoacid ferredoxin oxidoreductase subunit alpha: DVA86_31750; 2-oxoglutarate/2-oxoacid ferredoxin oxidoreductase subunit beta: DVA86_31755.
* Oxaloacetate <=> Phosphoenolpyruvate. GTP + Oxaloacetate <=> GDP + Phosphoenolpyruvate + CO2 (R00431, EC 4.1.1.32). Catalysed by phosphoenolpyruvate carboxykinase (GTP): DVA86_14830.
* Oxaloacetate <=> Phosphoenolpyruvate. ITP + Oxaloacetate <=> IDP + Phosphoenolpyruvate + CO2 (R00726, EC 4.1.1.32). Catalysed by phosphoenolpyruvate carboxykinase (GTP): DVA86_14830.
* 4-Coumarate <=> 4-Hydroxystyrene. 4-Coumarate <=> 4-Hydroxystyrene + CO2 (R02952, EC 4.1.1.102). Catalysed by flavin prenyltransferase: DVA86_10830.
* Sinapyl alcohol <=> Syringyl lignin (R03919, EC 1.11.1.21). Catalysed by catalase-peroxidase: katG (DVA86_28345).
* 3,4-Dihydroxy-L-phenylalanine <=> Dopamine. 3,4-Dihydroxy-L-phenylalanine <=> Dopamine + CO2 (R02080, EC 4.1.1.28). Catalysed by aromatic-L-amino-acid/L-tryptophan decarboxylase: DVA86_03430, DVA86_05170.
* L-Tyrosine <=> 3-(4-Hydroxyphenyl)pyruvate. L-Tyrosine + 2-Oxoglutarate <=> 3-(4-Hydroxyphenyl)pyruvate + L-Glutamate (R00734, EC 2.6.1.1, 2.6.1.9). Catalysed by aspartate aminotransferase: DVA86_05155; histidinol-phosphate aminotransferase: DVA86_08465, hisC, DVA86_30365.
* L-Tyrosine <=> Tyramine. L-Tyrosine <=> Tyramine + CO2 (R00736, EC 4.1.1.28). Catalysed by aromatic-L-amino-acid/L-tryptophan decarboxylase: DVA86_03430, DVA86_05170.
* Coniferyl alcohol <=> Guaiacyl lignin (R02596, EC 1.11.1.21). Catalysed by catalase-peroxidase: katG.
* 4-Coumaryl alcohol <=> p-Hydroxyphenyl lignin (R04007, EC 1.11.1.21). Catalysed by catalase-peroxidase: katG.
* all-trans-Neurosporene <=> beta-Zeacarotene (R04801, EC 5.5.1.19). Catalysed by lycopene beta-cyclase: DVA86_08845.
* Isopentenyl diphosphate + Geranyl diphosphate <=> 2-cis,6-trans-Farnesyl diphosphate. Geranyl diphosphate + Isopentenyl diphosphate <=> 2-cis,6-trans-Farnesyl diphosphate + Diphosphate (R08528, EC 2.5.1.68). Catalysed by short-chain Z-isoprenyl diphosphate synthase: DVA86_29705.
* Dimethylallyl diphosphate <=> tRNA containing 6-isopentenyladenosine. Dimethylallyl diphosphate + tRNA adenine <=> Diphosphate + tRNA containing 6-isopentenyladenosine (R01122, EC 2.5.1.75). Catalysed by tRNA dimethylallyltransferase: DVA86_30145.
* Dimethylallyl diphosphate <=> 1-Hydroxy-2-methyl-2-butenyl 4-diphosphate. Dimethylallyl diphosphate + 2 Oxidized ferredoxin + H2O <=> 1-Hydroxy-2-methyl-2-butenyl 4-diphosphate + 2 Reduced ferredoxin + 2 H+ (R08210, EC 1.17.7.4). Catalysed by 4-hydroxy-3-methylbut-2-en-1-yl diphosphate reductase: DVA86_16160, DVA86_34770.
* Chorismate <=> 3-[(1-Carboxyvinyl)oxy]benzoate. Chorismate <=> 3-[(1-Carboxyvinyl)oxy]benzoate + H2O (R10666, EC 4.2.1.151). Catalysed by chorismate dehydratase: DVA86_10760.
* 3-[(1-Carboxyvinyl)oxy]benzoate <=> 6-Amino-6-deoxyfutalosine. S-Adenosyl-L-methionine + 3-[(1-Carboxyvinyl)oxy]benzoate + H2O <=> 6-Amino-6-deoxyfutalosine + L-Methionine + HCO3- (R10667, EC 2.5.1.120). Catalysed by aminodeoxyfutalosine synthase: DVA86_10820.
* Dehypoxanthine futalosine <=> Cyclic dehypoxanthine futalosine. Dehypoxanthine futalosine + S-Adenosyl-L-methionine <=> Cyclic dehypoxanthine futalosine + 5'-Deoxyadenosine + L-Methionine (R08588, EC 1.21.98.1). Catalysed by cyclic dehypoxanthinyl futalosine synthase: mqnC (DVA86_10750).
* Cyclic dehypoxanthine futalosine <=> 1,4-Dihydroxy-6-naphthoate. Cyclic dehypoxanthine futalosine <=> 1,4-Dihydroxy-6-naphthoate + Glycerone (R08589, EC 4.1.99.29). Catalysed by 5,8-dihydroxy-2-naphthoate synthase: DVA86_06240.
* Menaquinone <=> Menaquinol. Menaquinone + H+ + NADH <=> Menaquinol + NAD+ (R02964, EC 1.6.5.2). Catalysed by NAD(P)H dehydrogenase (quinone): DVA86_05845; NAD(P)H dehydrogenase (quinone): DVA86_23825; NAD(P)H dehydrogenase (quinone): DVA86_23840.
* 6-Amino-6-deoxyfutalosine <=> Futalosine. 6-Amino-6-deoxyfutalosine + H2O <=> Futalosine + Ammonia (R10695, EC 3.5.4.40). Catalysed by aminodeoxyfutalosine deaminase: DVA86_11905.
* Futalosine <=> Dehypoxanthine futalosine. Futalosine + H2O <=> Dehypoxanthine futalosine + Hypoxanthine (R08587, EC 3.2.2.26). Catalysed by futalosine hydrolase: mqnB (DVA86_06235).
* 2,3-Dihydroxybenzoate <=> Enterochelin. 6 ATP + 3 2,3-Dihydroxybenzoate + 3 L-Serine <=> Enterochelin + 6 AMP + 6 Diphosphate (R07644, EC 6.3.2.14). Catalysed by enterobactin synthetase component D / holo-[acyl-carrier protein] synthase: DVA86_19655.
* Phylloquinol <=> Phylloquinone. Phylloquinone + NADH + H+ <=> Phylloquinol + NAD+ (R03816, EC 1.6.5.2). Catalysed by NAD(P)H dehydrogenase (quinone): DVA86_05845; NAD(P)H dehydrogenase (quinone): DVA86_23825; NAD(P)H dehydrogenase (quinone): DVA86_23840.
* L-Valine <=> 3-Methyl-2-oxobutanoic acid. L-Valine + Pyruvate <=> 3-Methyl-2-oxobutanoic acid + L-Alanine (R01215, EC 2.6.1.66). Catalysed by alanine-synthesizing transaminase: DVA86_14820.
* L-Valine <=> 3-Methyl-2-oxobutanoic acid. L-Valine + H2O + NAD+ <=> 3-Methyl-2-oxobutanoic acid + Ammonia + NADH + H+ (R01434, EC 1.4.1.23). Catalysed by valine dehydrogenase (NAD+): DVA86_21395.
* 2-Oxoglutarate <=> Succinyl-CoA. 2 Reduced ferredoxin + Succinyl-CoA + CO2 + 2 H+ <=> 2 Oxidized ferredoxin + 2-Oxoglutarate + CoA (R01197, EC 1.2.7.11, 1.2.7.3). Catalysed by 2-oxoglutarate/2-oxoacid ferredoxin oxidoreductase subunit alpha: DVA86_31750; 2-oxoglutarate/2-oxoacid ferredoxin oxidoreductase subunit beta: DVA86_31755.
* 2-Oxoglutarate <=> Succinyl-CoA. 2-Oxoglutarate + CoA + NAD+ <=> Succinyl-CoA + CO2 + NADH + H+ (R08549, EC 1.2.1.105). Catalysed by dihydrolipoyl dehydrogenase: lpdA; multifunctional 2-oxoglutarate metabolism enzyme: DVA86_01245.
* L-Glutamate <=> 2-Oxoglutarate. 2 L-Glutamate + NADP+ <=> L-Glutamine + 2-Oxoglutarate + NADPH + H+ (R00114, EC 1.4.1.13). Catalysed by glutamate synthase (NADPH) large chain: DVA86_31815; glutamate synthase (NADPH) small chain: DVA86_31810.
* L-Glutamate <=> L-Glutamyl 5-phosphate. ATP + L-Glutamate <=> ADP + L-Glutamyl 5-phosphate (R00239, EC 2.7.2.11). Catalysed by glutamate 5-kinase: proB (DVA86_08540), DVA86_14685.
* L-Glutamate <=> N-Acetyl-L-glutamate. Acetyl-CoA + L-Glutamate <=> CoA + N-Acetyl-L-glutamate (R00259, EC 2.3.1.1). Catalysed by amino-acid N-acetyltransferase: DVA86_30310; glutamate N-acetyltransferase / amino-acid N-acetyltransferase: DVA86_05315; N-acetylglutamate synthase: DVA86_29970.
* N-Acetyl-L-glutamate <=> N-Acetyl-L-glutamate 5-phosphate. ATP + N-Acetyl-L-glutamate <=> ADP + N-Acetyl-L-glutamate 5-phosphate (R02649, EC 2.7.2.8). Catalysed by acetylglutamate kinase: argB (DVA86_05310).
* L-Glutamate + L-Aspartate 4-semialdehyde <=> 2-Oxoglutarate + L-2,4-Diaminobutanoate (R06977, EC 2.6.1.76). Catalysed by diaminobutyrate-2-oxoglutarate transaminase: ectB (DVA86_30380).
* Links L-2,4-Diaminobutanoate and 1,3-Diaminopropane. L-2,4-Diaminobutanoate <=> 1,3-Diaminopropane + CO2 (R07650, EC 4.1.1.86). Catalysed by L-2,4-diaminobutyrate decarboxylase: DVA86_27695.
* Uroporphyrinogen I <=> Coproporphyrinogen I. Uroporphyrinogen I <=> Coproporphyrinogen I + 4 CO2 (R04972, EC 4.1.1.37). Catalysed by uroporphyrinogen decarboxylase: DVA86_09710.
* Coproporphyrinogen III <=> Coproporphyrin III. Coproporphyrinogen III + 3 Oxygen <=> Coproporphyrin III + 3 Hydrogen peroxide (R04178, EC 1.3.3.15). Catalysed by protoporphyrinogen/coproporphyrinogen III oxidase: hemG.
* Protoporphyrin <=> Magnesium protoporphyrin. ATP + Protoporphyrin + Magnesium cation + H2O <=> ADP + Orthophosphate + Magnesium protoporphyrin + 2 H+ (R03877, EC 6.6.1.1). Catalysed by magnesium chelatase subunit D: DVA86_30345.
* Heme <=> Heme O. Heme + H2O + trans,trans-Farnesyl diphosphate <=> Heme O + Diphosphate (R07411, EC 2.5.1.141). Catalysed by heme o synthase: DVA86_10435.
* Heme <=> Biliverdin. Heme + 6 Reduced ferredoxin + 3 Oxygen + 6 H+ <=> Biliverdin + Fe2+ + CO + 6 Oxidized ferredoxin + 3 H2O (R11579, EC 1.14.15.20). Catalysed by heme oxygenase (biliverdin-producing, ferredoxin): DVA86_25800.
* 3-Phospho-D-glycerate <=> 3-Phospho-D-glyceroyl phosphate. ATP + 3-Phospho-D-glycerate <=> ADP + 3-Phospho-D-glyceroyl phosphate (R01512, EC 2.7.2.3). Catalysed by phosphoglycerate kinase: DVA86_10330.
* 3-Phospho-D-glycerate <=> 3-Phosphonooxypyruvate. 3-Phospho-D-glycerate + NAD+ <=> 3-Phosphonooxypyruvate + NADH + H+ (R01513, EC 1.1.1.95). Catalysed by D-3-phosphoglycerate dehydrogenase / 2-oxoglutarate reductase: DVA86_16475, DVA86_18650.
* L-Serine <=> Pyruvate. L-Serine <=> Pyruvate + Ammonia (R00220, EC 4.3.1.17, 4.3.1.19). Catalysed by L-serine dehydratase: DVA86_27175; threonine dehydratase: DVA86_02745, DVA86_15305.
* L-Serine <=> O-Phospho-L-serine. O-Phospho-L-serine + H2O <=> L-Serine + Orthophosphate (R00582, EC 3.1.3.3). Catalysed by phosphoserine phosphatase: serB (DVA86_17855).
* O-Phospho-L-serine <=> 3-Phosphonooxypyruvate. O-Phospho-L-serine + 2-Oxoglutarate <=> 3-Phosphonooxypyruvate + L-Glutamate (R04173, EC 2.6.1.52). Catalysed by phosphoserine aminotransferase: DVA86_06100.
* L-Serine <=> L-Cysteine. L-Serine + Hydrogen sulfide <=> L-Cysteine + H2O (R00891, EC 4.2.1.22). Catalysed by cystathionine beta-synthase: DVA86_24210.
* L-Serine <=> L-Cystathionine. L-Serine + L-Homocysteine <=> L-Cystathionine + H2O (R01290, EC 4.2.1.22). Catalysed by cystathionine beta-synthase: DVA86_24210.
* L-Cystathionine <=> L-Cysteine. L-Cystathionine + H2O <=> L-Cysteine + Ammonia + 2-Oxobutanoate (R01001, EC 4.4.1.1). Catalysed by cystathionine gamma-lyase: DVA86_29810.
* L-Cystathionine <=> L-Homocysteine. L-Cystathionine + H2O <=> L-Homocysteine + Ammonia + Pyruvate (R01286, EC 4.4.1.13). Catalysed by cysteine-S-conjugate beta-lyase: DVA86_20910.
* L-Homocysteine <=> L-Methionine. 5-Methyltetrahydrofolate + L-Homocysteine <=> Tetrahydrofolate + L-Methionine (R00946, EC 2.1.1.13). Catalysed by 5-methyltetrahydrofolate--homocysteine methyltransferase: metH (DVA86_05695).
* 2-(2'-Methylthio)ethylmalic acid <=> 3-(2'-Methylthio)ethylmalic acid (R08620, EC 4.2.1.170). Catalysed by 3-isopropylmalate/(R)-2-methylmalate dehydratase large subunit: leuC.
* 2-Oxo-5-methylthiopentanoic acid <=> Homomethionine. 2-Oxo-5-methylthiopentanoic acid + L-Amino acid <=> Homomethionine + 2-Oxo acid (R08622, EC 2.6.1.-). Catalysed by branched-chain amino acid aminotransferase: DVA86_06480, DVA86_29280.
* L-Homocysteine <=> L-Methionine. 5-Methyltetrahydropteroyltri-L-glutamate + L-Homocysteine <=> Tetrahydropteroyltri-L-glutamate + L-Methionine (R04405, EC 2.1.1.14). Catalysed by 5-methyltetrahydropteroyltriglutamate--homocysteine methyltransferase: DVA86_34845.
* L-Homocysteine <=> L-Methionine. S-Methyl-L-methionine + L-Homocysteine <=> 2 L-Methionine (R11063, EC 2.1.1.10). Catalysed by homocysteine S-methyltransferase: DVA86_22310.
* D-Glycerate <=> 2-Phospho-D-glycerate. D-Glycerate + ATP <=> 2-Phospho-D-glycerate + ADP (R08572, EC 2.7.1.165). Catalysed by glycerate 2-kinase: DVA86_00450, DVA86_09050.
* 2-Phospho-D-glycerate <=> Phosphoenolpyruvate. 2-Phospho-D-glycerate <=> Phosphoenolpyruvate + H2O (R00658, EC 4.2.1.11). Catalysed by enolase 1/2/3: DVA86_24295.
* 2-Phospho-D-glycerate <=> 3-Phospho-D-glycerate (R01518, EC 5.4.2.11). Catalysed by 2,3-bisphosphoglycerate-dependent phosphoglycerate mutase: DVA86_28140.
* Ammonia <=> L-Glutamine. L-Glutamine + H2O <=> L-Glutamate + Ammonia (R00256, EC 3.5.1.2, 6.3.5.5). Catalysed by carbamoyl-phosphate synthase large subunit: DVA86_06805; carbamoyl-phosphate synthase small subunit: DVA86_06800; phosphoribosylformylglycinamidine synthase subunit PurQ / glutaminase: DVA86_21470.
* L-Proline <=> (S)-1-Pyrroline-5-carboxylate. L-Proline + NAD+ <=> (S)-1-Pyrroline-5-carboxylate + NADH + H+ (R01248, EC 1.5.1.2). Catalysed by pyrroline-5-carboxylate reductase: DVA86_08555, DVA86_26240, proC (DVA86_32925).
* L-Proline <=> (S)-1-Pyrroline-5-carboxylate. L-Proline + NADP+ <=> (S)-1-Pyrroline-5-carboxylate + NADPH + H+ (R01251, EC 1.5.1.2). Catalysed by pyrroline-5-carboxylate reductase: DVA86_08555, DVA86_26240, proC.
* L-Proline <=> (S)-1-Pyrroline-5-carboxylate. L-Proline + Quinone <=> (S)-1-Pyrroline-5-carboxylate + Hydroquinone (R01253, EC 1.5.5.2). Catalysed by proline dehydrogenase: DVA86_29255.
* ATP + Glycerol <=> ADP + sn-Glycerol 3-phosphate (R00847, EC 2.7.1.30). Catalysed by glycerol kinase: glpK (DVA86_05710), glpK (DVA86_23930).
* Links sn-Glycerol 3-phosphate and Glycerol. sn-Glycerol 3-phosphate + H2O <=> Glycerol + Orthophosphate (R00841, EC 3.1.3.21). Catalysed by glycerol-1-phosphatase: DVA86_27685.
* Links D-Glyceraldehyde and D-Glycerate. D-Glyceraldehyde + NAD+ + H2O <=> D-Glycerate + NADH + H+ (R01752, EC 1.2.1.3). Catalysed by aldehyde dehydrogenase (NAD+): DVA86_08720, DVA86_13995, DVA86_15615, DVA86_16525, DVA86_18505.
